Monoterpenoid biosynthesis in Robinsoniella peoriensis
Subsystem of 180332.6 (emmamglass/ProbioticsAndWomensHealth), a genome-scale metabolic model of Robinsoniella peoriensis. It holds 3 reactions and 1 gene.
The model file names no subsystems; reactions are grouped by the subsystem or pathway that their identifiers have in BiGG, VMH, KEGG or MetaCyc, so a group may be only a fragment of its pathway.

1. (-)-Limonene,NADPH:oxygen oxidoreductase (6-hydroxylating), EC 1.14.13.48
   Limonene + NADPH + O2 + H+ → (-)-trans-Carveol + H2O + NADP  (cytosol)
   Genes: ag:AAC25032

2. Carveol Dehydrogenase, EC 1.1.1.243
   NADP + (-)-trans-Carveol ⇌ Carvol + NADPH + H+  (cytosol)
   Genes: ag:AAC25032

3. (-)-Limonene,NADPH:oxygen oxidoreductase (7-hydroxylating), EC 1.14.13.49
   NADPH + O2 + H+ + Limonene → Perillyl alcohol + H2O + NADP  (cytosol)
   Genes: ag:AAC25032